Path2Models BMID000000140810: Glutathione metabolism
Organism: Vibrio cholerae O1 str. 2010EL-1786
13 reactions and 14 genes.
The model assigns no subsystems; reactions are grouped by the KEGG pathway of their KEGG reaction, so a group may be only a fragment of its pathway. Arrows are two-way because the pipeline did not curate directions.

1. D-glucose-6-phosphate:NADP+ 1-oxidoreductase, EC 1.1.1.49
   H(+) + 6-O-phosphono-D-glucono-1,5-lactone + NADPH ⇌ NADP(+) + beta-D-glucose 6-phosphate(2-)  (intracellular)
   Genes: Vch1786_II0582

2. 6-phospho-D-gluconate:NADP+ 2-oxidoreductase (decarboxylating), EC 1.1.1.-, 1.1.1.44
   CO(2) + D-ribulose 5-phosphate(2-) + NADPH ⇌ 6-phosphonatooxy-D-gluconate + NADP(+)  (intracellular)
   Genes: Vch1786_II0584

3. Isocitrate:NADP+ oxidoreductase (decarboxylating), EC 1.1.1.42
   CO(2) + 2-oxoglutarate + NADPH ⇌ NADP(+) + isocitrate(3-)  (intracellular)
   Genes: Vch1786_I0645

4. glutathione:NADP+ oxidoreductase, EC 1.6.4.2, 1.8.1.7
   H(+) + glutathione disulfide(2-) + NADPH ⇌ NADP(+) + 2 glutathione  (intracellular)
   Genes: Vch1786_I2469

5. gamma-L-glutamyl-L-cysteine:glycine ligase (ADP-forming), EC 6.3.2.3
   H(+) + glutathione + ADP + phosphate ⇌ glycine + ATP + L-gamma-glutamyl-L-cysteinate(1-)  (intracellular)
   Genes: Vch1786_I2789

6. L-glutamate:L-cysteine gamma-ligase (ADP-forming), EC 6.3.2.2
   H(+) + L-gamma-glutamyl-L-cysteinate(1-) + ADP + phosphate ⇌ ATP + L-cysteine zwitterion + L-glutamate  (intracellular)
   Genes: Vch1786_I2869

7. L-cysteinylglycine dipeptidase, EC 3.4.11.1, 3.4.11.2, 3.4.11.23, 3.4.13.-, 3.4.13.18, 3.4.13.3
   H2O + L-cysteinylglycine ⇌ glycine + L-cysteine zwitterion  (intracellular)
   Genes: Vch1786_I0993 or Vch1786_I1997 or Vch1786_I0261 or Vch1786_I1771

8. R04951, EC 3.4.11.1, 3.4.11.2, 3.4.11.23, 3.4.13.-
   H2O + R-S-Cysteinylglycine ⇌ S-alkyl-L-cysteine + glycine  (intracellular)
   Genes: Vch1786_I0993 or Vch1786_I1997 or Vch1786_I0261 or Vch1786_I1771

9. (5-Glutamyl)-peptide:amino-acid 5-glutamyltransferase, EC 2.3.2.2
   H2O + R-S-Glutathione ⇌ H(+) + R-S-Cysteinylglycine + L-glutamate  (intracellular)
   Genes: Vch1786_I2476 or Vch1786_II0246

10. glutathione gamma-glutamylaminopeptidase, EC 2.3.2.2, 3.4.11.4, 3.4.19.13
   H2O + glutathione ⇌ L-cysteinylglycine + L-glutamate  (intracellular)
   Genes: Vch1786_I2476 or Vch1786_II0246

11. glutathione:L-amino-acid 5-glutamyltransferase, EC 2.3.2.2
   H(+) + an L-amino acid + glutathione ⇌ 5-L-glutamyl amino acid + L-cysteinylglycine  (intracellular)
   Genes: Vch1786_I2476 or Vch1786_II0246

12. RX:glutathione R-transferase, EC 2.5.1.18
   hexyl group + R-S-Glutathione ⇌ glutathione + RX  (intracellular)
   Genes: Vch1786_II0271

13. L-ornithine carboxy-lyase (putrescine-forming), EC 4.1.1.17
   H(+) + L-ornithinium(1+) ⇌ putrescine + CO(2)  (intracellular)
   Genes: Vch1786_II0749

Genes: Vch1786_II0584, Vch1786_II0582, Vch1786_II0749, Vch1786_I0993, Vch1786_I1997, Vch1786_I0261, Vch1786_I1771, Vch1786_I2476, Vch1786_II0246, Vch1786_I0645, Vch1786_I2789, Vch1786_I2869, Vch1786_II0271, Vch1786_I2469